Valine, leucine and isoleucine degradation in Brevibacterium ravenspurgense
Subsystem of 479117.4 (emmamglass/ProbioticsAndWomensHealth), a genome-scale metabolic model of Brevibacterium ravenspurgense. It holds 19 reactions and 19 genes.
The model file names no subsystems; reactions are grouped by the subsystem or pathway that their identifiers have in BiGG, VMH, KEGG or MetaCyc, so a group may be only a fragment of its pathway.
Gene identifiers with a prefix, such as bri:FDF13_14040, appear to be sequence matches in KEGG and can belong to other species.

1. Valine Transaminase (rxn38055_c), EC 2.6.1.42, 2.6.1.6
   2-Oxoglutarate + L-Valine ⇌ L-Glutamate + 3-Methyl-2-oxobutanoate  (cytosol)
   Genes: bri:FDF13_14040

2. Isoleucine Transaminase (rxn38053_c), EC 2.6.1.42
   L-Isoleucine + 2-Oxoglutarate ⇌ 3MOP + L-Glutamate  (cytosol)
   Genes: bri:FDF13_14040

3. BRANCHED-CHAINAMINOTRANSFERLEU-RXN (rxn38054_c), EC 2.6.1.42, 2.6.1.6, 2.6.1.67
   L-Leucine + 2-Oxoglutarate ⇌ 4MOP + L-Glutamate  (cytosol)
   Genes: bri:FDF13_14040

4. L-3-Amino-isobutanoate:2-oxoglutarate aminotransferase (rxn02926_c), EC 2.6.1.22
   L-3-Amino-isobutyrate + 2-Oxoglutarate ⇌ 3-Oxo-2-methylpropanoate + L-Glutamate  (cytosol)
   Genes: blut:EW640_08240

5. (S)-Methylmalonate semialdehyde:NAD+ oxidoreductase (rxn32720_c), EC 1.2.1.3
   H2O + NAD + 3-Oxo-2-methylpropanoate ⇌ Methylmalonate + NADH + 2 H+  (cytosol)
   Genes: bly:A2T55_14780 or bri:FDF13_00900

6. 3-methyl-2-oxobutanoate dehydrogenase, 4-Methyl-2-oxopentanoate transforming (rxn35554_c), EC 1.2.4.4
   TPP + H+ + 4MOP ⇌ 3-Methyl-1-hydroxybutyl-TPP + CO2  (cytosol)
   Genes: stq:Spith_2022

7. 4-Methyl-2-Oxopentanoate:Ferredoxin Oxidoreductase (Decarboxylating; Coa-3-Methylbutanoylating) (rxn14152_c), EC 1.2.7.7
   CoA + 4MOP + 2 Oxidizedferredoxin ⇌ CO2 + H+ + Isovaleryl-CoA + 2 Reducedferredoxin  (cytosol)

8. Isovaleryl-Coa Dehydrogenase (rxn27956_c), EC 1.3.8.4, 1.3.99.10, 1.3.99.3
   FAD + Isovaleryl-CoA ⇌ FADH2 + Dimethylacryloyl-CoA  (cytosol)
   Genes: fsl:EJO69_04790 or blin:BLSMQ_0597

9. Enoyl-Coa Hydratase, 3-Hydroxyisovaleryl-Coa Forming (rxn35541_c), EC 4.2.1.17
   H2O + Dimethylacryloyl-CoA ⇌ 3-Hydroxyisovaleryl-CoA  (cytosol)
   Genes: dex:HWD60_13890 or aul:DCC27_008385 or blut:EW640_06510 or blut:EW640_06515 or ncu:F0U83_08815 or sagu:CDO87_23330

10. Beta-Methylcrotonyl-Coa Carboxylase (rxn27997_c), EC 6.4.1.4
   ATP + H2CO3 + Dimethylacryloyl-CoA → 3-Methylglutaconyl-CoA + ADP + Phosphate + H+  (cytosol)
   Genes: bri:FDF13_01120

11. (S)-3-Hydroxy-3-methylglutaryl-CoA hydro-lyase (rxn30733_c), EC 4.2.1.18
   HMG-CoA ⇌ H2O + 3-Methylglutaconyl-CoA  (cytosol)

12. 3-methyl-2-oxobutanoate dehydrogenase, 3-Methyl-2-oxopentanoate transforming (rxn35553_c), EC 1.2.4.4
   TPP + H+ + 3MOP ⇌ 2-Methyl-1-hydroxybutyl-TPP + CO2  (cytosol)
   Genes: stq:Spith_2022

13. 3-methyl-2-oxobutanoate dehydrogenase (rxn35549_c), EC 1.2.4.4
   TPP + H+ + 3-Methyl-2-oxobutanoate ⇌ CO2 + 2-Methyl-1-hydroxypropyl-TPP  (cytosol)
   Genes: stq:Spith_2022

14. 3-methyl-2-oxobutanoate dehydrogenase, 2-Methyl-1-hydroxypropyl-ThPP transforming (rxn35551_c), EC 1.2.4.4
   2-Methyl-1-hydroxypropyl-TPP + Lipoamide ⇌ TPP + S-(2-Methylpropionyl)-dihydrolipoamide  (cytosol)
   Genes: stq:Spith_2022

15. Propionyl-Coa Carboxylase (rxn20619_c), EC 6.4.1.3
   ATP + Propionyl-CoA + H2CO3 → D-methylmalonyl-CoA + ADP + Phosphate + H+  (cytosol)
   Genes: blut:EW640_05710 or bly:A2T55_05110 or bri:FDF13_07940

16. (S)-3-Hydroxyisobutyryl-CoA hydro-lyase (rxn02949_c), EC 4.2.1.17
   Methacrylyl-CoA + H2O ⇌ (S)-3-Hydroxyisobutyryl-CoA  (cytosol)
   Genes: dex:HWD60_13890 or aul:DCC27_008385 or blut:EW640_06510 or blut:EW640_06515 or ncu:F0U83_08815 or sagu:CDO87_23330

17. Unsaturated Acyl-Coa Hydratase (rxn37861_c), EC 4.2.1.17
   2-methyl-3-hydroxy-butyryl-CoA ⇌ Tiglyl-CoA + H2O  (cytosol)
   Genes: dex:HWD60_13890 or aul:DCC27_008385 or blut:EW640_06510 or blut:EW640_06515 or ncu:F0U83_08815 or sagu:CDO87_23330

18. (2S,3S)-3-hydroxy-2-methylbutanoyl-CoA:NAD+ oxidoreductase (rxn35545_c), EC 1.1.1.178, 1.1.1.35
   NAD + 2-methyl-3-hydroxy-butyryl-CoA ⇌ 2-Methylacetoacetyl-CoA + NADH + H+  (cytosol)
   Genes: aul:DCC27_008385 or sale:EPH95_16455

19. 3-Hydroxy-2-methylpropanoate:NAD+ oxidoreductase (rxn35544_c), EC 1.1.1.31, 1.1.1.35
   (2R)-3-hydroxy-2-methylpropanoate + NAD ⇌ (2S)-2-methyl-3-oxopropanoate + NADH + H+  (cytosol)
   Genes: aul:DCC27_008385 or blin:BLSMQ_3672